One subsystem of Stanieria-Cyanosphaera (paromita98/RECONSTRUCTION-OF-GENOME-SCALE-METABOLIC-MODEL), a genome-scale metabolic model of Stanieria cyanosphaera: 6 reactions and 2 genes.

reaction | equation | compartment | EC | gene rule | PMID
D-glucose-6-phosphate:NADP+ 1-oxidoreductase | NADP + D-glucose-6-phosphate <-> H+ + NADPH + 6-phospho-D-glucono-1-5-lactone | cytosol | 1.1.1.49 | NC_019748_1_3429457_3427973 | -
6-Phospho-D-glucono-1,5-lactone lactonohydrolase | H2O + 6-phospho-D-glucono-1-5-lactone -> H+ + 6-Phospho-D-gluconate | cytosol | 3.1.1.31 | - | -
6-Phospho-D-gluconate:NADP+ 2-oxidoreductase (decarboxylating) | NADP + 6-Phospho-D-gluconate -> CO2 + NADPH + D-Ribulose5-phosphate | cytosol | 1.1.1.44 | NC_019748_1_1234654_1236069 | -
rxn11040 | NAD + 6-Phospho-D-gluconate -> CO2 + NADH + D-Ribulose5-phosphate | cytosol | 1.1.1.44 | NC_019748_1_1234654_1236069 | -
beta-D-Glucose-6-phosphate:NADP+ 1-oxoreductase | NADP + beta-D-Glucose 6-phosphate <-> H+ + NADPH + 6-phospho-D-glucono-1-5-lactone | cytosol | 1.1.1.49 | NC_019748_1_3429457_3427973 | -
D-glucose-6-phosphate:NADP+ 1-oxidoreductase | NADP + 6-O-phosphonato-alpha-D-glucopyranose <-> H+ + NADPH + 6-phospho-D-glucono-1-5-lactone | cytosol | 1.1.1.49 | NC_019748_1_3429457_3427973 | -

Subsystem: pentose phosphate pathway (oxidative branch) I